One subsystem of Lactobacillus rhamnosus strain Lrh14 (Tjmoutinho/Lactobacillus), a genome-scale metabolic model of Lacticaseibacillus rhamnosus: 3 reactions and 6 genes.
The model file names no subsystems; reactions are grouped by the subsystem or pathway that their identifiers have in BiGG, VMH, KEGG or MetaCyc, so a group may be only a fragment of its pathway.

1. 2-phenylacetamide amidohydrolase, EC 3.5.1.4
   H2O + H+ + 2-Phenylacetamide ⇌ NH3 + PACT  (cytosol)
   Genes: 47715_._167_._peg_._1438

2. acetaldehyde:NAD+ oxidoreductase (CoA-acetylating), EC 1.2.1.10
   NAD + CoA + Acetaldehyde ⇌ NADH + Acetyl-CoA + H+  (cytosol)
   Genes: 47715_._167_._peg_._791

3. L-Phenylalanine:2-oxoglutarate aminotransferase, EC 2.6.1.1, 2.6.1.5, 2.6.1.57
   2-Oxoglutarate + L-Phenylalanine ⇌ L-Glutamate + Phenylpyruvate  (cytosol)
   Genes: (47715_._167_._peg_._2784 or 47715_._167_._peg_._2948) or (47715_._167_._peg_._608 or 47715_._167_._peg_._619)

Genes: 47715_._167_._peg_._1438, 47715_._167_._peg_._791, 47715_._167_._peg_._2784, 47715_._167_._peg_._2948, 47715_._167_._peg_._608, 47715_._167_._peg_._619

Subsystem: Phenylalanine metabolism